One subsystem of S84_minglc_871_04-11-2021 (andreas-wagner-uzh/community-assembly-2022), a genome-scale metabolic model of an organism or community that the file does not name: 3 reactions.
The model file names no subsystems; reactions are grouped by the subsystem or pathway that their identifiers have in BiGG, VMH, KEGG or MetaCyc, so a group may be only a fragment of its pathway.

reaction | equation | compartment | EC | gene rule | PMID
rxn04782 | 3-Oxopropanoate -> CO2 + Acetaldehyde | cytosol | - | - | -
ethylene oxide hydrolase | H2O + Ethylene oxide -> 1,2-Ethanediol | cytosol | - | - | -
rxn03653 | NAD + CoA + Ethylene oxide -> NADH + Acetyl-CoA + H+ | cytosol | - | - | -

Subsystem: Chloroalkane and chloroalkene degradation